One subsystem of SRR9275144.asm1 (Gibbons-Lab/2021_microbiome_course_data), a genome-scale metabolic model of an organism or community that the file does not name: 137 reactions and 87 genes.
The model file names no subsystems; reactions are grouped by the subsystem or pathway that their identifiers have in BiGG, VMH, KEGG or MetaCyc, so a group may be only a fragment of its pathway.

reaction | equation | compartment | EC | gene rule | PMID
2 Phosphoglycolate transport inout via proton symport | 2-Phosphoglycolate [extracellular space] + H+ [extracellular space] <-> 2-Phosphoglycolate [cytosol] + H+ [cytosol] | several | - | - | -
3  AMP transport inout via proton symport | 3 AMP [extracellular space] + H+ [extracellular space] -> 3 AMP [cytosol] + H+ [cytosol] | several | - | - | -
3  CMP transport in via proton symport | 3 CMP [extracellular space] + H+ [extracellular space] -> 3 CMP [cytosol] + H+ [cytosol] | several | - | - | -
3 methylbutanoic acid transport H symport | 3 methylbutanoic acid [cytosol] + H+ [cytosol] <-> 3 methylbutanoic acid [extracellular space] + H+ [extracellular space] | several | - | - | -
3  UMP transport in via proton symport | 3 UMP [extracellular space] + H+ [extracellular space] -> 3 UMP [cytosol] + H+ [cytosol] | several | - | - | -
Trans-4-Hydroxy-L-proline transport (transport mechanism unknown - evidence from biolog data) | Trans 4 Hydroxy L proline [extracellular space] <-> Trans 4 Hydroxy L proline [cytosol] | several | - | - | -
5-Dehydro-D-gluconate transport (transport mechanism unknown - evidence from biolog data) | 5-Dehydro-D-gluconate [extracellular space] <-> 5-Dehydro-D-gluconate [cytosol] | several | - | - | -
L-alanine transport via ABC system | L-Alanine [extracellular space] + ATP [cytosol] + H2O [cytosol] -> ADP [cytosol] + L-Alanine [cytosol] + H+ [cytosol] + Phosphate [cytosol] | several | - | k141_57_8 or k141_73_19 or k141_83_145 or k141_86_38 | -
L-arabinose transport via proton symport | L-Arabinose [extracellular space] + H+ [extracellular space] -> L-Arabinose [cytosol] + H+ [cytosol] | several | - | k141_15_47 or k141_75_8 | -
L asparagine reversible transport via proton symport | L-Asparagine [extracellular space] + H+ [extracellular space] -> L-Asparagine [cytosol] + H+ [cytosol] | several | - | k141_130_171 | -
Arsenate transporter | Arsenate [cytosol] -> Arsenate [extracellular space] | several | - | - | -
L-aspartate transport via ABC system | L-Aspartate [extracellular space] + ATP [cytosol] + H2O [cytosol] -> ADP [cytosol] + L-Aspartate [cytosol] + H+ [cytosol] + Phosphate [cytosol] | several | 3.6.3.21 | k141_72_39 or k141_73_19 or k141_83_145 or k141_86_38 | -
L aspartate reversible transport via proton symport | L-Aspartate [extracellular space] + H+ [extracellular space] -> L-Aspartate [cytosol] + H+ [cytosol] | several | - | k141_130_171 | -
Biotin ABC transporter | ATP [cytosol] + Biotin [extracellular space] + H2O [cytosol] -> ADP [cytosol] + Biotin [cytosol] + H+ [cytosol] + Phosphate [cytosol] | several | - | k141_58_174 and k141_90_95 | -
Calcium efflux  via ABC system | ATP [cytosol] + Calcium [cytosol] + H2O [cytosol] -> ADP [cytosol] + Calcium [extracellular space] + H+ [cytosol] + Phosphate [cytosol] | several | 3.6.3.8 | k141_26_120 | -
Cadmium transport out via ABC system | ATP [cytosol] + Cadmium [cytosol] + H2O [cytosol] -> ADP [cytosol] + Cadmium [extracellular space] + H+ [cytosol] + Phosphate [cytosol] | several | 3.6.3.3, 3.6.3.46 | k141_40_71 or k141_96_20 | -
Choline sulfate transport in via ABC system | ATP [cytosol] + Choline sulfate [extracellular space] + H2O [cytosol] -> ADP [cytosol] + Choline sulfate [cytosol] + H+ [cytosol] + Phosphate [cytosol] | several | - | k141_23_42 | -
L-carnitine transport via ABC system | ATP [cytosol] + L-Carnitine [extracellular space] + H2O [cytosol] -> ADP [cytosol] + L-Carnitine [cytosol] + H+ [cytosol] + Phosphate [cytosol] | several | - | k141_23_42 | -
Chromate transport out via proton antiport | Chromate [cytosol] + H+ [extracellular space] -> Chromate [extracellular space] + H+ [cytosol] | several | - | k141_101_73 | -
L-cysteine transport via ABC system | ATP [cytosol] + L-Cysteine [extracellular space] + H2O [cytosol] -> ADP [cytosol] + L-Cysteine [cytosol] + H+ [cytosol] + Phosphate [cytosol] | several | 3.6.3.21 | k141_72_39 or k141_73_19 or k141_83_145 or k141_86_38 | -
Major Facilitator(MFS) TCDB:2.A.1.14.6 | Chloride [extracellular space] <-> Chloride [cytosol] | several | - | k141_131_63 | -
D-alanine transport via proton symport | D-Alanine [extracellular space] + H+ [extracellular space] -> D-Alanine [cytosol] + H+ [cytosol] | several | - | k141_73_71 | -
Dodecanoate transport via proton symport | Dodecanoate (n-C12:0) [periplasm] + H+ [periplasm] -> Dodecanoate (n-C12:0) [cytosol] + H+ [cytosol] | several | - | - | -
5-Deoxy-D-ribose transport by diffusion | 5'-deoxyribose [cytosol] -> 5'-deoxyribose [extracellular space] | several | - | - | -
D-serine transport via proton symport | H+ [extracellular space] + D-Serine [extracellular space] -> H+ [cytosol] + D-Serine [cytosol] | several | - | k141_73_71 | -
1-deoxy-d-xyluose transport | 1-deoxy-D-xylulose [extracellular space] <-> 1-deoxy-D-xylulose [periplasm] | several | - | - | -
Iron (II) transport via ABC system | ATP [cytosol] + Fe2+ [extracellular space] + H2O [cytosol] -> ADP [cytosol] + Fe2+ [cytosol] + H+ [cytosol] + Phosphate [cytosol] | several | - | k141_44_7 or k141_79_72 | -
Iron (III) transport via ABC system | ATP [cytosol] + Iron (Fe3+) [extracellular space] + H2O [cytosol] -> ADP [cytosol] + Iron (Fe3+) [cytosol] + H+ [cytosol] + Phosphate [cytosol] | several | 3.6.3.30 | k141_44_7 or k141_53_219 or k141_73_40 or k141_73_41 or k141_86_13 or (k141_44_7 and k141_73_41) | -
Iron  III  dicitrate transport via ABC system | ATP [cytosol] + 2 Citrate [extracellular space] + Iron (Fe3+) [extracellular space] + H2O [cytosol] -> ADP [cytosol] + 2 Citrate [cytosol] + Iron (Fe3+) [cytosol] + H+ [cytosol] + Phosphate [cytosol] | several | - | k141_130_112 or k141_130_93 or k141_73_40 or k141_79_20 or (k141_44_6 and k141_63_4) or (k141_44_6 and k141_73_40) or (k141_44_6 and k141_79_20) | -
D-fructose transport in via proton symport (periplasm) | D-Fructose [periplasm] + H+ [periplasm] -> D-Fructose [cytosol] + H+ [cytosol] | several | - | k141_15_47 | -
Galactarate transport in via proton symport | D Galactarate [extracellular space] + H+ [extracellular space] -> D Galactarate [cytosol] + H+ [cytosol] | several | - | k141_56_120 | -
Galactomannan transport via ABC system | ATP [cytosol] + Galactomannan(n=4 repeat units mannose, alpha-1,4 man) [extracellular space] + H2O [cytosol] -> ADP [cytosol] + Galactomannan(n=4 repeat units mannose, alpha-1,4 man) [cytosol] + H+ [cytosol] + Phosphate [cytosol] | several | - | k141_57_6 | -
Galactomannan transport via ABC system | ATP [cytosol] + Galactomannan(n=6 repeat units mannose, alpha-1,4 man) [extracellular space] + H2O [cytosol] -> ADP [cytosol] + Galactomannan(n=6 repeat units mannose, alpha-1,4 man) [cytosol] + H+ [cytosol] + Phosphate [cytosol] | several | - | k141_57_6 | -
Galactitol transport via PEP:Pyr PTS | Galactitol [extracellular space] + Phosphoenolpyruvate [cytosol] -> Galactitol 1-phosphate [cytosol] + Pyruvate [cytosol] | several | - | k141_56_122 | -
D-galacturonate transport via proton symport, reversible | D-Galacturonate [extracellular space] + H+ [extracellular space] -> D-Galacturonate [cytosol] + H+ [cytosol] | several | - | k141_56_120 | -
D galactose transport in via proton symport | D-Galactose [extracellular space] + H+ [extracellular space] -> D-Galactose [cytosol] + H+ [cytosol] | several | - | k141_15_47 or k141_87_22 | -
Glucomannan transport via ABC system | ATP [cytosol] + Glucomannan (n=4 repeat units, glc beta-1,4 man) [extracellular space] + H2O [cytosol] -> ADP [cytosol] + Glucomannan (n=4 repeat units, glc beta-1,4 man) [cytosol] + H+ [cytosol] + Phosphate [cytosol] | several | - | k141_57_6 | -
Glucomannan transport via ABC system | ATP [cytosol] + Glucomannan (n=6 repeat units, glc beta-1,4 man) [extracellular space] + H2O [cytosol] -> ADP [cytosol] + Glucomannan (n=6 repeat units, glc beta-1,4 man) [cytosol] + H+ [cytosol] + Phosphate [cytosol] | several | - | k141_57_6 | -
D-glucuronate transport via proton symport, reversible | D-Glucuronate [extracellular space] + H+ [extracellular space] -> D-Glucuronate [cytosol] + H+ [cytosol] | several | - | k141_56_120 | -
L-glutamine transport via ABC system | ATP [cytosol] + L-Glutamine [extracellular space] + H2O [cytosol] -> ADP [cytosol] + L-Glutamine [cytosol] + H+ [cytosol] + Phosphate [cytosol] | several | 3.6.3.21 | k141_49_10 or k141_72_39 or k141_73_19 or k141_83_145 or k141_86_38 | -
Glucan transport via ATP transporter | ATP [cytosol] + Beta-1,3/1,4-glucan (Barley, n=6, Glc beta1->3,4 Glc) [extracellular space] + H2O [cytosol] -> ADP [cytosol] + Beta-1,3/1,4-glucan (Barley, n=6, Glc beta1->3,4 Glc) [cytosol] + H+ [cytosol] + Phosphate [cytosol] | several | - | - | -
Glucan transport via ATP transporter | ATP [cytosol] + Beta-1,3/1,4-glucan (Barley, n=4, Glc beta1->3,4 Glc) [extracellular space] + H2O [cytosol] -> ADP [cytosol] + Beta-1,3/1,4-glucan (Barley, n=4, Glc beta1->3,4 Glc) [cytosol] + H+ [cytosol] + Phosphate [cytosol] | several | - | - | -
L-glutamate transport via ABC system | ATP [cytosol] + L-Glutamate [extracellular space] + H2O [cytosol] -> ADP [cytosol] + L-Glutamate [cytosol] + H+ [cytosol] + Phosphate [cytosol] | several | 3.6.3.21 | k141_30_33 or k141_72_39 or k141_73_19 or k141_83_145 or k141_86_38 | -
Glycine betaine transport via ABC system | ATP [cytosol] + Glycine betaine [extracellular space] + H2O [cytosol] -> ADP [cytosol] + Glycine betaine [cytosol] + H+ [cytosol] + Phosphate [cytosol] | several | - | k141_23_42 or (k141_23_42 and k141_23_43) or (k141_23_42 and k141_23_43 and k141_23_44) or (k141_23_42 and k141_23_43 and k141_50_166) | -
Glycine transport via ABC system | ATP [cytosol] + Glycine [periplasm] + H2O [cytosol] -> ADP [cytosol] + Glycine [cytosol] + H+ [cytosol] + Phosphate [cytosol] | several | - | k141_57_6 or k141_57_8 | -
Glutathione transport | ATP [cytosol] + Reduced glutathione [extracellular space] + H2O [cytosol] -> ADP [cytosol] + Reduced glutathione [cytosol] + H+ [cytosol] + Phosphate [cytosol] | several | - | k141_72_39 | -
H2s transport (diffusion) | Hydrogen sulfide [cytosol] <-> Hydrogen sulfide [extracellular space] | several | - | none (spontaneous) | -
Heme transport via ABC system | ATP [cytosol] + H2O [cytosol] + Protoheme [extracellular space] -> ADP [cytosol] + H+ [cytosol] + Protoheme [cytosol] + Phosphate [cytosol] | several | 3.6.3.41 | k141_53_276 | -
Hexanesulfonate transport via ABC system | ATP [cytosol] + H2O [cytosol] + Hexanesulfonate [extracellular space] -> ADP [cytosol] + H+ [cytosol] + Hexanesulfonate [cytosol] + Phosphate [cytosol] | several | - | k141_130_132 | -
L-histidine transport via ABC system | ATP [cytosol] + H2O [cytosol] + L-Histidine [extracellular space] -> ADP [cytosol] + H+ [cytosol] + L-Histidine [cytosol] + Phosphate [cytosol] | several | 3.6.3.21 | k141_57_6 or k141_73_19 or k141_83_145 or k141_86_38 | -
Hydroxymethl pyrimidine phosphate ABC transport | 4-Amino-5-hydroxymethyl-2-methylpyrimidine [extracellular space] + ATP [cytosol] + H2O [cytosol] -> 4-Amino-5-hydroxymethyl-2-methylpyrimidine [cytosol] + ADP [cytosol] + H+ [cytosol] + Phosphate [cytosol] | several | - | k141_101_76 or k141_79_20 | -
Indoleacetaldehyde transport  extracellular | Indole 3 acetaldehyde [cytosol] <-> Indole 3 acetaldehyde [extracellular space] | several | - | - | -
L-isoleucine transport via ABC system | ATP [cytosol] + H2O [cytosol] + L-Isoleucine [extracellular space] -> ADP [cytosol] + H+ [cytosol] + L-Isoleucine [cytosol] + Phosphate [cytosol] | several | - | k141_57_8 or k141_73_19 or k141_83_145 or k141_86_38 | -
Myo-Inositol transport (transport mechanism unknown - evidence from biolog data) | Myo-Inositol [extracellular space] <-> Myo-Inositol [cytosol] | several | - | - | -
Inositol transport in via proton symport | H+ [extracellular space] + Myo-Inositol [extracellular space] -> H+ [cytosol] + Myo-Inositol [cytosol] | several | - | k141_15_47 | -
Cysteate transport via ABC system | L-Cysteate [extracellular space] + ATP [cytosol] + H2O [cytosol] -> L-Cysteate [cytosol] + ADP [cytosol] + H+ [cytosol] + Phosphate [cytosol] | several | - | k141_130_132 | -
L-leucine transport via ABC system | ATP [cytosol] + H2O [cytosol] + L-Leucine [extracellular space] -> ADP [cytosol] + H+ [cytosol] + L-Leucine [cytosol] + Phosphate [cytosol] | several | - | k141_57_8 or k141_73_19 or k141_83_145 or k141_86_38 | -
L leucine reversible transport via proton symport | H+ [extracellular space] + L-Leucine [extracellular space] -> H+ [cytosol] + L-Leucine [cytosol] | several | - | k141_56_180 | -
Laminoribiose transport via ABC-transporter | ATP [cytosol] + H2O [cytosol] + Laminaribiose [extracellular space] -> ADP [cytosol] + H+ [cytosol] + Laminaribiose [cytosol] + Phosphate [cytosol] | several | - | - | -
MALTHPabc | ATP [cytosol] + H2O [cytosol] + Maltoheptaose [extracellular space] -> ADP [cytosol] + H+ [cytosol] + Maltoheptaose [cytosol] + Phosphate [cytosol] | several | - | - | -
D-Malate transport (transport mechanism unknown - evidence from biolog data) | D-Malate [extracellular space] <-> D-Malate [cytosol] | several | - | - | -
L malate reversible transport via proton symport | H+ [extracellular space] + L-Malate [extracellular space] -> H+ [cytosol] + L-Malate [cytosol] | several | - | k141_130_171 | -
Mannotetraose transport via ABC transporter | ATP [cytosol] + H2O [cytosol] + Mannotetraose [extracellular space] -> ADP [cytosol] + H+ [cytosol] + Mannotetraose [cytosol] + Phosphate [cytosol] | several | - | - | -
L methionine R oxide transport via ABC system | ATP [cytosol] + H2O [cytosol] + L methionine R oxide [extracellular space] -> ADP [cytosol] + H+ [cytosol] + L methionine R oxide [cytosol] + Phosphate [cytosol] | several | - | k141_23_42 or k141_47_42 | -
L methionine S oxide transport via ABC system | ATP [cytosol] + H2O [cytosol] + L Methionine S oxide [extracellular space] -> ADP [cytosol] + H+ [cytosol] + L Methionine S oxide [cytosol] + Phosphate [cytosol] | several | - | k141_23_42 or k141_47_42 | -
L-methionine transport via ABC system | ATP [cytosol] + H2O [cytosol] + L-Methionine [extracellular space] -> ADP [cytosol] + H+ [cytosol] + L-Methionine [cytosol] + Phosphate [cytosol] | several | - | k141_129_5 or k141_23_42 or k141_47_42 or k141_73_19 or k141_83_145 or k141_86_38 | -
Methanesulfonate transport via ABC system | ATP [cytosol] + H2O [cytosol] + Methanesulfonate [extracellular space] -> ADP [cytosol] + H+ [cytosol] + Methanesulfonate [cytosol] + Phosphate [cytosol] | several | - | k141_130_132 | -
NADH: quinone oxidoreductas, NQR-type | 4 H+ [cytosol] + Sodium [cytosol] + Nicotinamide adenine dinucleotide - reduced [cytosol] + Ubiquinone-8 [cytosol] -> 3 H+ [periplasm] + Sodium [periplasm] + Nicotinamide adenine dinucleotide [cytosol] + Ubiquinol-8 [cytosol] | several | - | k141_23_10 and k141_23_11 and k141_23_7 and k141_23_9 | -
Potassium/sodium symport system (periplasm) | Potassium [periplasm] + Sodium [periplasm] -> Potassium [cytosol] + Sodium [cytosol] | several | - | k141_58_144 | -
Potassium transport via uniport (facilitated diffusion) | Potassium [extracellular space] <-> Potassium [cytosol] | several | - | k141_118_44 | -
NAKtr | Potassium [cytosol] + Sodium [extracellular space] -> Potassium [extracellular space] + Sodium [cytosol] | several | - | k141_98_57 | -
Potassium ABC transporter | ATP [cytosol] + H2O [cytosol] + Potassium [extracellular space] -> ADP [cytosol] + H+ [cytosol] + Potassium [cytosol] + Phosphate [cytosol] | several | 3.6.3.10, 3.6.3.12 | k141_23_38 or k141_23_39 or k141_57_30 or (k141_23_38 and k141_23_39) or (k141_23_37 and k141_23_38 and k141_23_39) | -
Sodium proton antiporter (H:NA is 2) | 2 H+ [extracellular space] + Sodium [cytosol] -> 2 H+ [cytosol] + Sodium [extracellular space] | several | - | k141_56_78 or k141_72_50 or (k141_56_77 and k141_56_78) or (k141_68_3 and k141_72_50) | -
Ammonia ireversible transport (periplasm) | H+ [periplasm] + Ammonium [periplasm] -> H+ [cytosol] + Ammonium [cytosol] | several | - | k141_50_12 | -
Octadecenoate transport via proton symport | H+ [periplasm] + Octadecenoate (n-C18:1) [periplasm] -> H+ [cytosol] + Octadecenoate (n-C18:1) [cytosol] | several | - | - | -
PIMEtr | Pimelate [extracellular space] -> Pimelate [cytosol] | several | - | - | -
Phosphate transport via ABC system | ATP [cytosol] + H2O [cytosol] + Phosphate [extracellular space] -> ADP [cytosol] + H+ [cytosol] + 2 Phosphate [cytosol] | several | 3.6.3.27 | k141_130_91 or k141_50_74 or k141_50_75 or k141_50_76 or (k141_50_74 and k141_50_76) or (k141_50_75 and k141_50_76) or (k141_50_73 and k141_50_74 and k141_50_76) or (k141_50_74 and k141_50_75 and k141_50_76) or (k141_50_73 and k141_50_74 and k141_50_75 and k141_50_76) | -
Phosphate transport in/out via three Na+ symporter | 3 Sodium [extracellular space] + Phosphate [extracellular space] -> 3 Sodium [cytosol] + Phosphate [cytosol] | several | - | k141_48_7 | -
Inorganic diphosphatase (sodium translocation) | H2O [cytosol] + Sodium [cytosol] + Diphosphate [cytosol] -> H+ [cytosol] + Sodium [extracellular space] + 2 Phosphate [cytosol] | several | - | k141_83_90 | -
Propanoyl phosphate transport (transport mechanism unknown - evidence from biolog data) | Propanoyl phosphate [extracellular space] <-> Propanoyl phosphate [cytosol] | several | - | - | -
Diphosphate transport in via ABC system | ATP [cytosol] + H2O [cytosol] + Diphosphate [extracellular space] -> ADP [cytosol] + H+ [cytosol] + Phosphate [cytosol] + Diphosphate [cytosol] | several | - | k141_50_73 and k141_50_74 and k141_50_76 | -
Diphosphate transporter, | H+ [extracellular space] + Diphosphate [extracellular space] -> H+ [cytosol] + Diphosphate [cytosol] | several | - | k141_130_91 | -
L-proline transport via ABC system | ATP [cytosol] + H2O [cytosol] + L-Proline [extracellular space] -> ADP [cytosol] + H+ [cytosol] + Phosphate [cytosol] + L-Proline [cytosol] | several | - | k141_23_42 or k141_53_219 or k141_73_19 or k141_83_145 or k141_86_38 or (k141_23_42 and k141_23_43) or (k141_23_42 and k141_23_43 and k141_23_44) | -
Putrescine transport via ABC system | ATP [cytosol] + H2O [cytosol] + Putrescine [extracellular space] -> ADP [cytosol] + H+ [cytosol] + Phosphate [cytosol] + Putrescine [cytosol] | several | 3.6.3.31 | k141_86_13 or (k141_86_13 and k141_86_14 and k141_86_15) or (k141_86_13 and k141_86_15 and k141_86_16) or (k141_86_13 and k141_86_14 and k141_86_15 and k141_86_16) | -
Agmatine/putrescine antiporter (periplasm) | Agmatine [periplasm] + Putrescine [cytosol] <-> Agmatine [cytosol] + Putrescine [periplasm] | several | - | - | -
Raffinose transport in via proton symport | H+ [extracellular space] + Raffinose [extracellular space] -> H+ [cytosol] + Raffinose [cytosol] | several | - | - | -
Riboflavin transport in via proton symport | H+ [extracellular space] + Riboflavin C17H20N4O6 [extracellular space] -> H+ [cytosol] + Riboflavin C17H20N4O6 [cytosol] | several | - | k141_58_174 and k141_90_95 | -
SALCt | Salicylate [extracellular space] <-> Salicylate [cytosol] | several | - | - | -
L-serine transport via ABC system (periplasm) | ATP [cytosol] + H2O [cytosol] + L-Serine [periplasm] -> ADP [cytosol] + H+ [cytosol] + Phosphate [cytosol] + L-Serine [cytosol] | several | - | k141_57_8 | -
Siderophore Mediated Iron Acquisition: Staphyloferrin A transport via ABC | ATP [cytosol] + H2O [cytosol] + Iron bound extracellular staphyloferrin B [extracellular space] -> ADP [cytosol] + Fe2+ [cytosol] + H+ [cytosol] + Phosphate [cytosol] + Staphyloferrin B [cytosol] | several | - | k141_44_7 | -
STFRNBt | Staphyloferrin B [cytosol] -> Staphyloferrin B [extracellular space] | several | - | - | -
Siderophore Mediated Iron Acquisition: Staphyloferrin B transport via ABC | ATP [cytosol] + H2O [cytosol] + Iron bound extracellular staphyloferrin A [extracellular space] -> ADP [cytosol] + Fe2+ [cytosol] + H+ [cytosol] + Phosphate [cytosol] + Staphyloferrin A [cytosol] | several | - | k141_44_7 | -
Siderophore Mediated Iron Acquisition: Staphyloferrin A export | ATP [cytosol] + H2O [cytosol] + Staphyloferrin A [cytosol] -> ADP [cytosol] + H+ [cytosol] + Phosphate [cytosol] + Staphyloferrin A [extracellular space] | several | - | k141_44_7 | -
Sulfate transport in via proton symport | H+ [extracellular space] + Sulfate [extracellular space] -> H+ [cytosol] + Sulfate [cytosol] | several | - | k141_53_256 | -
Spermidine transport via ABC system | ATP [cytosol] + H2O [cytosol] + Spermidine [extracellular space] -> ADP [cytosol] + H+ [cytosol] + Phosphate [cytosol] + Spermidine [cytosol] | several | 3.6.3.31 | k141_86_13 or k141_86_15 or (k141_86_13 and k141_86_14 and k141_86_15) or (k141_86_13 and k141_86_15 and k141_86_16) | -
Sucrose ABC transporter (periplasm) | ATP [cytosol] + H2O [cytosol] + Sucrose [periplasm] -> ADP [cytosol] + H+ [cytosol] + Phosphate [cytosol] + Sucrose [cytosol] | several | - | k141_23_42 | -
Sulfate transport via ABC system | ATP [cytosol] + H2O [cytosol] + Sulfate [extracellular space] -> ADP [cytosol] + H+ [cytosol] + Phosphate [cytosol] + Sulfate [cytosol] | several | 3.6.3.25 | k141_49_10 or k141_53_256 or k141_57_6 | -
Sulfur diffusion | Sulfur [extracellular space] <-> Sulfur [cytosol] | several | - | none (spontaneous) | -
D-tartrate transport (transport mechanism unknown - evidence from biolog data) | D-tartrate [extracellular space] <-> D-tartrate [cytosol] | several | - | - | -
Taurine transport via ABC system | ATP [cytosol] + H2O [cytosol] + Taurine [extracellular space] -> ADP [cytosol] + H+ [cytosol] + Phosphate [cytosol] + Taurine [cytosol] | several | 3.6.3.36 | k141_130_132 | -
Thiamine transport via ABC system | ATP [cytosol] + H2O [cytosol] + Thiamin [extracellular space] -> ADP [cytosol] + H+ [cytosol] + Phosphate [cytosol] + Thiamin [cytosol] | several | - | k141_101_76 or k141_79_20 | -
Tetradecanoate transport via proton symport | H+ [periplasm] + Tetradecanoate (n-C14:0) [periplasm] -> H+ [cytosol] + Tetradecanoate (n-C14:0) [cytosol] | several | - | - | -
Urate permease | H+ [extracellular space] + Urate [extracellular space] -> H+ [cytosol] + Urate [cytosol] | several | - | k141_107_68 | -
Uracil transport in via proton symport | H+ [extracellular space] + Uracil [extracellular space] -> H+ [cytosol] + Uracil [cytosol] | several | - | k141_107_68 | -
L-valine transport via ABC system | ATP [cytosol] + H2O [cytosol] + L-Valine [extracellular space] -> ADP [cytosol] + H+ [cytosol] + Phosphate [cytosol] + L-Valine [cytosol] | several | - | k141_57_8 or k141_73_19 or k141_83_145 or k141_86_38 | -
L valine reversible transport via proton symport | H+ [extracellular space] + L-Valine [extracellular space] -> H+ [cytosol] + L-Valine [cytosol] | several | - | k141_56_180 | -
Xanthine transport in via proton symport | H+ [extracellular space] + Xanthine [extracellular space] -> H+ [cytosol] + Xanthine [cytosol] | several | - | k141_107_68 | -
Xylotriose ABC transport | ATP [cytosol] + H2O [cytosol] + Xylotriose [extracellular space] -> ADP [cytosol] + H+ [cytosol] + Phosphate [cytosol] + Xylotriose [cytosol] | several | - | - | -
Oligo-xylan ABC transport | ATP [cytosol] + H2O [cytosol] + Xylan (4 backbone units, 1 glcur side chain) [extracellular space] -> ADP [cytosol] + H+ [cytosol] + Phosphate [cytosol] + Xylan (4 backbone units, 1 glcur side chain) [cytosol] | several | - | - | -
Xylobiose ABC transport | ATP [cytosol] + H2O [cytosol] + Xylobiose [extracellular space] -> ADP [cytosol] + H+ [cytosol] + Phosphate [cytosol] + Xylobiose [cytosol] | several | - | - | -
D-xylose transport via ABC system | ATP [cytosol] + H2O [cytosol] + D-Xylose [extracellular space] -> ADP [cytosol] + H+ [cytosol] + Phosphate [cytosol] + D-Xylose [cytosol] | several | - | k141_23_102 | -
D-xylose transport in via proton symport | H+ [extracellular space] + D-Xylose [extracellular space] -> H+ [cytosol] + D-Xylose [cytosol] | several | - | k141_15_47 | -
Zinc transport via ABC system | ATP [cytosol] + H2O [cytosol] + Zinc [extracellular space] -> ADP [cytosol] + H+ [cytosol] + Phosphate [cytosol] + Zinc [cytosol] | several | 3.6.3.5 | k141_53_219 or k141_96_20 or (k141_23_88 and k141_56_210) or (k141_53_218 and k141_53_219) or (k141_53_219 and k141_56_210) | -
Facilitated diffusion | Folate [extracellular space] -> Folate [cytosol] | several | - | k141_58_174 and k141_90_95 | -
Acetoin transport via ABC system | R Acetoin [extracellular space] + ATP [cytosol] + H2O [cytosol] -> R Acetoin [cytosol] + ADP [cytosol] + H+ [cytosol] + Phosphate [cytosol] | several | - | k141_83_145 or (k141_30_33 and k141_63_4) | -
Acetoin efflux  via ABC system | R Acetoin [cytosol] + ATP [cytosol] + H2O [cytosol] -> R Acetoin [extracellular space] + ADP [cytosol] + H+ [cytosol] + Phosphate [cytosol] | several | - | k141_30_33 and k141_63_4 | -
Choline transport via ABC system | ATP [cytosol] + Choline [extracellular space] + H2O [cytosol] -> ADP [cytosol] + Choline [cytosol] + H+ [cytosol] + Phosphate [cytosol] | several | - | k141_23_42 or (k141_23_42 and k141_23_43 and k141_50_166) | -
T00114b | ATP [cytosol] + Choline [cytosol] + H2O [cytosol] -> ADP [cytosol] + Choline [extracellular space] + H+ [cytosol] + Phosphate [cytosol] | several | - | k141_23_42 | -
Cobalt (Co+2) transport via diffusion (extracellular to cytoplasm) | Co2+ [cytosol] <-> Co2+ [extracellular space] | several | - | k141_124_65 or k141_130_86 or k141_53_203 | -
Cobalt transport via ABC system | ATP [cytosol] + Co2+ [extracellular space] + H2O [cytosol] -> ADP [cytosol] + Co2+ [cytosol] + H+ [cytosol] + Phosphate [cytosol] | several | - | k141_130_132 or k141_53_276 or k141_88_11 or (k141_53_276 and k141_90_95) | -
Copper transport via ABC system | ATP [cytosol] + Copper [extracellular space] + H2O [cytosol] -> ADP [cytosol] + Copper [cytosol] + H+ [cytosol] + Phosphate [cytosol] | several | 3.6.3.4 | k141_40_71 | -
Copper export via ATPase | ATP [cytosol] + Copper [cytosol] + H2O [cytosol] -> ADP [cytosol] + Copper [extracellular space] + H+ [cytosol] + Phosphate [cytosol] | several | 3.6.3.4 | k141_40_71 | -
LACLt2 | L-Lactate [extracellular space] <-> L-Lactate [cytosol] | several | - | k141_130_96 | -
Malate HNa lactate antiporter | 2 H+ [extracellular space] + L-Lactate [cytosol] + L-Malate [extracellular space] + Sodium [cytosol] -> 2 H+ [cytosol] + L-Lactate [extracellular space] + L-Malate [cytosol] + Sodium [extracellular space] | several | - | k141_68_3 | -
D-methionine transport via ABC system | ATP [cytosol] + H2O [cytosol] + D-Methionine [extracellular space] -> ADP [cytosol] + H+ [cytosol] + D-Methionine [cytosol] + Phosphate [cytosol] | several | - | k141_129_5 or k141_23_42 or k141_47_42 or k141_86_38 or (k141_23_43 and k141_72_39) | -
Methionine antiporter | H+ [extracellular space] + D-Methionine [cytosol] -> H+ [cytosol] + D-Methionine [extracellular space] | several | - | k141_40_99 | -
Magnesium transport via ABC system | ATP [cytosol] + H2O [cytosol] + Magnesium [extracellular space] -> ADP [cytosol] + H+ [cytosol] + Magnesium [cytosol] + Phosphate [cytosol] | several | 3.6.3.2 | k141_124_65 | -
Magnesium transport in/out via permease (no H+) | Magnesium [cytosol] <-> Magnesium [extracellular space] | several | - | k141_124_65 or k141_130_86 or k141_23_22 or k141_53_203 or k141_56_242 | -
Manganese transport via ABC system | ATP [cytosol] + H2O [cytosol] + Manganese [extracellular space] -> ADP [cytosol] + H+ [cytosol] + Manganese [cytosol] + Phosphate [cytosol] | several | 3.6.3.35 | k141_40_93 or k141_53_219 or (k141_53_219 and k141_56_210) | -
Mn2t | 2 H+ [extracellular space] + Manganese [cytosol] -> 2 H+ [cytosol] + Manganese [extracellular space] | several | - | k141_130_126 | -
Manganese transport in via proton symport | H+ [extracellular space] + Manganese [extracellular space] -> H+ [cytosol] + Manganese [cytosol] | several | - | k141_130_126 | -
Molybdate transport via ABC system | ATP [cytosol] + H2O [cytosol] + Molybdate [extracellular space] -> ADP [cytosol] + H+ [cytosol] + Molybdate [cytosol] + Phosphate [cytosol] | several | 3.6.3.29 | k141_129_5 and k141_86_15 | -
T06232b | ATP [cytosol] + H2O [cytosol] + Molybdate [cytosol] -> ADP [cytosol] + H+ [cytosol] + Molybdate [extracellular space] + Phosphate [cytosol] | several | 3.6.3.29 | k141_129_5 and k141_86_15 | -
Nickel transport via ABC system | ATP [cytosol] + H2O [cytosol] + Nickel [extracellular space] -> ADP [cytosol] + H+ [cytosol] + Nickel [cytosol] + Phosphate [cytosol] | several | 3.6.3.24 | k141_57_27 or k141_72_39 | -
Nickel transport in/out via permease(noH+) | Nickel [cytosol] <-> Nickel [extracellular space] | several | - | k141_130_86 | -
D-ribose transport via ABC system | ATP [cytosol] + H2O [cytosol] + D-Ribose [extracellular space] -> ADP [cytosol] + H+ [cytosol] + Phosphate [cytosol] + D-Ribose [cytosol] | several | 3.6.3.17 | k141_23_102 or k141_88_11 or (k141_23_102 and k141_57_78) | -
D ribose transport out via ABC system | ATP [cytosol] + H2O [cytosol] + D-Ribose [cytosol] -> ADP [cytosol] + H+ [cytosol] + Phosphate [cytosol] + D-Ribose [extracellular space] | several | - | k141_88_11 | -

Subsystem: Transport